868 (emmaatlls/git_repository_emma): Alternate Carbon and Nitrogen source, D Amino acids Metabolism
Organism: an organism or community that the file does not name
8 reactions and 2 genes.
The model file names no subsystems; reactions are grouped by the subsystem or pathway that their identifiers have in BiGG, VMH, KEGG or MetaCyc, so a group may be only a fragment of its pathway.

1. D Amino acid dehydrogenase  val D (DAAD12)
   FAD + H2O + D Valine + 2 H+ => 3-Methyl-2-oxobutanoate + FADH2 + Ammonium  (cytosol)
   Genes: NCJNGA_00601 or NCJNGA_05201

2. D Amino acid dehydrogenase  arg D (DAAD2)
   D-Arginine + FAD + H2O => 2-Oxoarginine + FADH2 + Ammonium  (cytosol)
   Genes: NCJNGA_00601 or NCJNGA_05201

3. D Amino acid dehydrogenase  D met (DAAD4)
   FAD + H2O + D-Methionine => 2-keto-4-methylthiobutyrate + FADH2 + Ammonium  (cytosol)
   Genes: NCJNGA_00601 or NCJNGA_05201

4. D Amino acid dehydrogenase  orn D (DAAD5)
   FAD + H2O + D-Ornithine => 5-Amino-2-oxopentanoate + FADH2 + Ammonium  (cytosol)
   Genes: NCJNGA_00601 or NCJNGA_05201

5. D Amino acid dehydrogenase  pro D (DAAD7)
   FAD + D-Proline => 1-Pyrroline-2-carboxylate + FADH2  (cytosol)
   Genes: NCJNGA_00601 or NCJNGA_05201

6. Delta1 piperideine 2 carboxylate reductase (1P2CBXLR)
   1-Pyrroline-2-carboxylate + 2 H+ + NADPH => NADP+ + L-Proline  (cytosol)

7. D Amino acid dehydrogenase  ser D (DAAD8)
   FAD + H2O + D-Serine => FADH2 + Hydroxypyruvate + Ammonium  (cytosol)
   Genes: NCJNGA_05201

8. Cysteine racemase (DLCYSR)
   L-Cysteine <=> D-Cysteine  (cytosol)